Mada106 (Talon-Jost/SynCom): glycogen degradation II
Organism: an organism or community that the file does not name
21 reactions and 8 genes.

reaction | equation | compartment | EC | gene rule | PMID
D-Ribose 1,5-phosphomutase | Ribose 1-phosphate <-> ribose-5-phosphate | cytosol | 5.4.2.2, 2.7.5.1 | gnl_DSMZ_unitig_0_quiver_consensus_2275765_2274350 or gnl_DSMZ_unitig_0_quiver_consensus_2343976_2345406 | -
ATP:beta-D-glucose 6-phosphotransferase | beta-D-Glucose + ATP -> H+ + ADP + beta-D-Glucose 6-phosphate | cytosol | 2.7.1.1, 2.7.1.2 | gnl_DSMZ_unitig_0_quiver_consensus_1349361_1350293 or gnl_DSMZ_unitig_0_quiver_consensus_1350302_1351264 or gnl_DSMZ_unitig_0_quiver_consensus_1507176_1506424 or gnl_DSMZ_unitig_0_quiver_consensus_1870085_1870753 | -
alpha-D-glucose 1,6-phosphomutase | Glucose-1-phosphate <-> beta-D-Glucose 6-phosphate | cytosol | 5.4.2.2, 2.7.5.1 | gnl_DSMZ_unitig_0_quiver_consensus_2275765_2274350 or gnl_DSMZ_unitig_0_quiver_consensus_2343976_2345406 | -
alpha-D-Hexose 1-phosphate 1,6-phosphomutase | alpha-D-Hexose 1-phosphate <-> alpha-D-Hexose 6-phosphate | cytosol | 5.4.2.2, 2.7.5.1 | gnl_DSMZ_unitig_0_quiver_consensus_2275765_2274350 or gnl_DSMZ_unitig_0_quiver_consensus_2343976_2345406 | -
1,4-alpha-D-Glucan:orthophosphate alpha-D-glucosyltransferase | Phosphate + Starch -> Glucose-1-phosphate + Amylose | cytosol | 2.4.1.1 | gnl_DSMZ_unitig_0_quiver_consensus_869821_871905 | -
alpha-D-Glucose 1-phosphate 1,6-phosphomutase | Glucose-1-phosphate <-> D-glucose-6-phosphate | cytosol | 5.4.2.2, 2.7.5.1 | gnl_DSMZ_unitig_0_quiver_consensus_2275765_2274350 or gnl_DSMZ_unitig_0_quiver_consensus_2343976_2345406 | -
glycogen phosphorylase | Phosphate + branching glycogen <-> Glucose-1-phosphate + glycogen(n-1)branch | cytosol | 2.4.1.1 | gnl_DSMZ_unitig_0_quiver_consensus_869821_871905 | -
Amylomaltase (maltotriose) | Maltose + Amylotriose <-> D-Glucose + Maltotetraose | cytosol | 2.4.1.25, 2.4.1.3 | gnl_DSMZ_unitig_0_quiver_consensus_641648_643732 | -
ATP:D-glucose 6-phosphotransferase | D-Glucose + ATP -> H+ + ADP + D-glucose-6-phosphate | cytosol | 2.7.1.1, 2.7.1.2 | gnl_DSMZ_unitig_0_quiver_consensus_1349361_1350293 or gnl_DSMZ_unitig_0_quiver_consensus_1350302_1351264 or gnl_DSMZ_unitig_0_quiver_consensus_1507176_1506424 or gnl_DSMZ_unitig_0_quiver_consensus_1870085_1870753 | -
Amylomaltase (maltotetraose) | Maltose + Maltotetraose <-> D-Glucose + Maltopentaose | cytosol | 2.4.1.25, 2.4.1.3 | gnl_DSMZ_unitig_0_quiver_consensus_641648_643732 | -
Amylomaltase (maltopentaose) | Maltose + Maltopentaose <-> D-Glucose + Maltohexaose | cytosol | 2.4.1.25, 2.4.1.3 | gnl_DSMZ_unitig_0_quiver_consensus_641648_643732 | -
Amylomaltase (maltohexaose) | Maltose + Maltohexaose <-> D-Glucose + Maltoheptaose | cytosol | 2.4.1.25, 2.4.1.3 | gnl_DSMZ_unitig_0_quiver_consensus_641648_643732 | -
D-Ribose 1,5-phosphomutase | Ribose 1-phosphate <-> alpha-D-Ribose 5-phosphate | cytosol | 5.4.2.2, 2.7.5.1 | gnl_DSMZ_unitig_0_quiver_consensus_2275765_2274350 or gnl_DSMZ_unitig_0_quiver_consensus_2343976_2345406 | -
ATP:alpha-D-glucose 6-phosphotransferase | ATP + ALPHA-D-GLUCOSE -> H+ + ADP + 6-O-phosphonato-alpha-D-glucopyranose | cytosol | 2.7.1.1, 2.7.1.2 | gnl_DSMZ_unitig_0_quiver_consensus_1349361_1350293 or gnl_DSMZ_unitig_0_quiver_consensus_1350302_1351264 or gnl_DSMZ_unitig_0_quiver_consensus_1507176_1506424 or gnl_DSMZ_unitig_0_quiver_consensus_1870085_1870753 | -
R06185 | Phosphate + Dextrin -> Glucose-1-phosphate + Amylose | cytosol | 2.4.1.1 | gnl_DSMZ_unitig_0_quiver_consensus_869821_871905 | -
gamma-amylase (exo, acting on n=27 starch) | 26 H2O + starch (n=27, 3xalpha1-6, 23xalpha1-4)-e0 -> 27 D-Glucose | extracellular space | 3.2.1.3 | - | -
gamma-amylase (exo, acting on maltotridecaose) | Maltotridecaose-e0 + 12 H2O -> 13 D-Glucose | extracellular space | 3.2.1.3 | - | -
gamma-amylase (exo, acting on Maltoundecaose) | 10 H2O + Maltoundecaose-e0 -> 11 D-Glucose | extracellular space | 3.2.1.3 | - | -
gamma-amylase (exo, acting on Maltooctaose) | 7 H2O + Maltooctaose-e0 -> 8 D-Glucose | extracellular space | 3.2.1.3 | - | -
gamma-amylase (exo, acting on Maltohexaose) | 5 H2O + Maltohexaose-e0 -> 6 D-Glucose | extracellular space | 3.2.1.3 | - | -
gamma-amylase (exo, acting on n=19 starch) | 18 H2O + starch (n=19, 3xalpha1-6, 15xalpha1-4)-e0 -> 19 D-Glucose | extracellular space | 3.2.1.3 | - | -

Genes: gnl_DSMZ_unitig_0_quiver_consensus_1349361_1350293, gnl_DSMZ_unitig_0_quiver_consensus_1350302_1351264, gnl_DSMZ_unitig_0_quiver_consensus_1507176_1506424, gnl_DSMZ_unitig_0_quiver_consensus_1870085_1870753, gnl_DSMZ_unitig_0_quiver_consensus_2275765_2274350, gnl_DSMZ_unitig_0_quiver_consensus_2343976_2345406, gnl_DSMZ_unitig_0_quiver_consensus_869821_871905, gnl_DSMZ_unitig_0_quiver_consensus_641648_643732